gamma-resorcylate degradation I in an organism or community that the file does not name
Subsystem of filtered-Reactions.tbl (DriesClose/Validation-PaRMMoSaHN), a genome-scale metabolic model of an organism or community that the file does not name. It holds 3 reactions and 4 genes.

1. 3-oxoadipate:NAD+ oxidoreductase (rxn02141_c0), EC 1.3.1.32
   H+ + NADH + Maleylacetate → NAD + 3-Oxoadipate  (cytosol)
   Genes: HFBJIN_04055 or HFBJIN_11770 or HFBJIN_13430 or HFBJIN_25270

2. 3-oxoadipate:NADP+ oxidoreductase (rxn02142_c0), EC 1.3.1.32
   H+ + NADPH + Maleylacetate → NADP + 3-Oxoadipate  (cytosol)
   Genes: HFBJIN_04055 or HFBJIN_11770 or HFBJIN_13430 or HFBJIN_25270

3. maleylacetate reductase (rxn16086_c0), EC 1.3.1.32
   H+ + NADH + 5-Methylmaleylacetate → NAD + 2-Methyl-3-oxoadipate  (cytosol)
   Genes: HFBJIN_04055 or HFBJIN_11770 or HFBJIN_13430 or HFBJIN_25270

Genes: HFBJIN_04055, HFBJIN_11770, HFBJIN_13430, HFBJIN_25270